Transport, peroxisome in Yarrowia lipolytica
Subsystem of Genome-scale model of Yarrowia lipolytica W29 (yhong075-sketch/iyali26_gem), a genome-scale metabolic model of Yarrowia lipolytica. It holds 49 reactions and 5 genes.

1. octadecanoate (n-C18:0) transport
   stearate [cytoplasm] ⇌ stearate [peroxisome]

2. 4-hydroxy-2-oxoglutarate transport
   4-hydroxy-2-oxoglutarate [cytoplasm] ⇌ 4-hydroxy-2-oxoglutarate [peroxisome]
   MetaNetX MNXR95001

3. acetylcarnitine transport
   O-acetylcarnitine [peroxisome] → O-acetylcarnitine [cytoplasm]
   Rhea 74319, 74320; MetaNetX MNXR95412

4. AKG transporter, peroxisome
   2-oxoglutarate [cytoplasm] ⇌ 2-oxoglutarate [peroxisome]
   Rhea 76231, 76232; MetaNetX MNXR95663

5. aspartate-glutamate transporter
   L-aspartate [cytoplasm] + L-glutamate [peroxisome] ⇌ L-glutamate [cytoplasm] + L-aspartate [peroxisome]
   Rhea 76307, 76308; MetaNetX MNXR96083

6. carnitine transport
   (R)-carnitine [cytoplasm] → (R)-carnitine [peroxisome]
   Rhea 34959, 34960; MetaNetX MNXR96906

7. carnitine-acetylcarnitine carrier
   (R)-carnitine [cytoplasm] + O-acetylcarnitine [peroxisome] → O-acetylcarnitine [cytoplasm] + (R)-carnitine [peroxisome]
   Rhea 49912, 49913; MetaNetX MNXR190832

8. CO2 transport
   CO2 [cytoplasm] ⇌ CO2 [peroxisome]
   Rhea 74891, 74892; MetaNetX MNXR96810

9. coenzyme A transport
   CoA [peroxisome] ⇌ CoA [cytoplasm]
   MetaNetX MNXR96815

10. diphosphate transport
   diphosphate [cytoplasm] ⇌ diphosphate [peroxisome]
   MetaNetX MNXR103112

11. decanoate (n-C10:0) transport, cytoplasm-peroxisome
   decanoate [cytoplasm] ⇌ decanoate [peroxisome]
   Genes: YALI1_C05386g
   MetaNetX MNXR97181

12. laurate (n-C12:0) transport, cytoplasm-peroxisome
   laurate [cytoplasm] ⇌ laurate [peroxisome]
   Genes: YALI1_C05386g

13. myristate (n-C14:0) transport, cytoplasm-peroxisome
   myristate [cytoplasm] ⇌ myristate [peroxisome]
   Genes: YALI1_C05386g

14. palmitate (n-C16:0) transport, cytoplasm-peroxisome
   palmitate [cytoplasm] ⇌ palmitate [peroxisome]
   Genes: YALI1_C05386g

15. palmitoleate (n-C16:1) transport, cytoplasm-peroxisome
   palmitoleate [cytoplasm] ⇌ palmitoleate [peroxisome]
   Genes: YALI1_C05386g

16. octanoate (n-C8:0) transport, cytoplasm-peroxisome
   octanoate [cytoplasm] ⇌ octanoate [peroxisome]
   Genes: YALI1_C05386g
   Rhea 29759, 29760; MetaNetX MNXR99126

17. glyoxylate transport
   glyoxylate [cytoplasm] ⇌ glyoxylate [peroxisome]
   Rhea 29723, 29724; MetaNetX MNXR100306

18. L-erythro-4-hydroxyglutamate transport
   erythro-4-hydroxy-L-glutamic acid [cytoplasm] ⇌ erythro-4-hydroxy-L-glutamic acid [peroxisome]
   MetaNetX MNXR97841

19. NMN transport
   NMN [cytoplasm] ⇌ NMN [peroxisome]

20. O2 transport
   oxygen [cytoplasm] ⇌ oxygen [peroxisome]
   MetaNetX MNXR102090

21. oxidized thioredoxin transport
   TRX1-disulphide [cytoplasm] ⇌ TRX1-disulphide [peroxisome]
   MetaNetX MNXR146577

22. reduced thioredoxin transport
   TRX1 [cytoplasm] ⇌ TRX1 [peroxisome]
   MetaNetX MNXR104924

23. tyrosine transport
   L-tyrosine [cytoplasm] ⇌ L-tyrosine [peroxisome]
   Rhea 68572, 68573; MetaNetX MNXR105002

24. water diffusion
   H2O [cytoplasm] ⇌ H2O [peroxisome]

25. fatty acyl-CoA transport via ABC system (C12:0)
   H2O [cytoplasm] + ATP [cytoplasm] + lauroyl-CoA [cytoplasm] → phosphate [cytoplasm] + ADP [cytoplasm] + lauroyl-CoA [peroxisome]
   Genes: YALI1_D05320g and COBRAProtein888

26. fatty acyl-CoA transport via ABC system (C14:0)
   H2O [cytoplasm] + ATP [cytoplasm] + myristoyl-CoA [cytoplasm] → phosphate [cytoplasm] + ADP [cytoplasm] + myristoyl-CoA [peroxisome]
   Genes: YALI1_D05320g and COBRAProtein888

27. fatty acyl-CoA transport via ABC system (C16:0)
   H2O [cytoplasm] + ATP [cytoplasm] + palmitoyl-CoA [cytoplasm] → phosphate [cytoplasm] + ADP [cytoplasm] + palmitoyl-CoA [peroxisome]
   Genes: YALI1_D05320g and COBRAProtein888

28. fatty acyl-CoA transport via ABC system (C16:1)
   H2O [cytoplasm] + ATP [cytoplasm] + palmitoleoyl-CoA [cytoplasm] → phosphate [cytoplasm] + ADP [cytoplasm] + palmitoleoyl-CoA [peroxisome]
   Genes: YALI1_D05320g and COBRAProtein888

29. Hexadecenoyl-CoA transport, EC 5.3.3.8
   Hexadecenoyl-CoA [cytoplasm] ⇌ palmitoleoyl-CoA [peroxisome]
   MetaNetX MNXR135836

30. fatty acyl-CoA transport via ABC system (C18:0)
   H2O [cytoplasm] + ATP [cytoplasm] + stearoyl-CoA [cytoplasm] → phosphate [cytoplasm] + ADP [cytoplasm] + stearoyl-CoA [peroxisome]
   Genes: YALI1_D05320g and COBRAProtein888

31. fatty acyl-CoA transport via ABC system (C18:1)
   H2O [cytoplasm] + ATP [cytoplasm] + oleoyl-CoA [cytoplasm] → phosphate [cytoplasm] + ADP [cytoplasm] + oleoyl-CoA [peroxisome]
   Genes: YALI1_D05320g and COBRAProtein888

32. fatty acyl-CoA transport via ABC system (C20:0)
   H2O [cytoplasm] + ATP [cytoplasm] + icosanoyl-CoA [cytoplasm] → H+_p+1 [cytoplasm] + phosphate [cytoplasm] + ADP [cytoplasm] + icosanoyl-CoA [peroxisome]
   Genes: YALI1_D05320g and COBRAProtein888

33. H+ diffusion
   H+_p+1 [cytoplasm] ⇌ H+_p+1 [peroxisome]
   MetaNetX MNXR02

34. ADP/ATP transporter
   H+_p+1 [peroxisome] + ATP [cytoplasm] + ADP [peroxisome] → H+_p+1 [cytoplasm] + ADP [cytoplasm] + ATP [peroxisome]
   Genes: YALI1_E03623g
   Rhea 34999, 35000; MetaNetX MNXR96123

35. Acetate transport
   Acetate [peroxisome] + H+_p+1 [cytoplasm] ⇌ acetate [cytoplasm]
   MetaNetX MNXR198283

36. AMP/ATP transporter
   H+_p+1 [peroxisome] + ATP [cytoplasm] + AMP [peroxisome] → H+_p+1 [cytoplasm] + AMP [cytoplasm] + ATP [peroxisome]
   Genes: YALI1_E03623g

37. fatty acyl-CoA transport via ABC system (C22:0)
   H2O [cytoplasm] + ATP [cytoplasm] + docosanoyl-CoA [cytoplasm] → phosphate [cytoplasm] + ADP [cytoplasm] + docosanoyl-CoA [peroxisome]
   Genes: YALI1_D05320g and COBRAProtein888

38. fatty acyl-CoA transport via ABC system (C24:0)
   H2O [cytoplasm] + ATP [cytoplasm] + tetracosanoyl-CoA [cytoplasm] → phosphate [cytoplasm] + ADP [cytoplasm] + tetracosanoyl-CoA [peroxisome]
   Genes: YALI1_D05320g and COBRAProtein888

39. fatty acyl-CoA transport via ABC system (C26:0)
   H2O [cytoplasm] + ATP [cytoplasm] + hexacosanoyl-CoA [cytoplasm] → phosphate [cytoplasm] + ADP [cytoplasm] + hexacosanoyl-CoA [peroxisome]
   Genes: YALI1_D05320g and COBRAProtein888

40. butyrate (n-C4:0) transport, cytoplasm-peroxisome
   butyrate [cytoplasm] ⇌ butyrate [peroxisome]
   Genes: YALI1_C05386g
   Rhea 45248, 45249; MetaNetX MNXR96352

41. hexanoate (n-C6:0) transport, cytoplasm-peroxisome
   hexanoate [cytoplasm] ⇌ hexanoate [peroxisome]
   Genes: YALI1_C05386g or YALI1_E20016g
   MetaNetX MNXR100750

42. octadecenoate (n-C18:1) transport, cytoplasm-peroxisome
   oleate [cytoplasm] ⇌ oleate [peroxisome]
   Genes: YALI1_C05386g

43. fatty acyl-CoA transport via ABC system (C18:2)
   H2O [cytoplasm] + ATP [cytoplasm] + linoleoyl-CoA [cytoplasm] → phosphate [cytoplasm] + ADP [cytoplasm] + linoleoyl-CoA [peroxisome]
   Genes: YALI1_D05320g and COBRAProtein888
   MetaNetX MNXR190978

44. octadecenoate (n-C18:1) transport, cytoplasm-peroxisome
   linoleate [cytoplasm] ⇌ linoleate [peroxisome]
   Genes: YALI1_C05386g

45. Glycolate transport
   Glycolate [cytoplasm] ⇌ Glycolate [peroxisome]
   Rhea 29447, 29448; MetaNetX MNXR145094

46. Glycolate transport
   hydrogen peroxide [cytoplasm] ⇌ Hydrogen peroxide [peroxisome]
   Rhea 74375, 74376; MetaNetX MNXR98640

47. citrate/isocitrate antiport
   citrate [cytoplasm] + isocitrate [peroxisome] ⇌ citrate [peroxisome] + isocitrate [cytoplasm]
   KEGG R01324; MetaNetX MNXR96755

48. citrate/malate antiport
   citrate [peroxisome] + (S)-malate [cytoplasm] ⇌ citrate [cytoplasm] + (S)-malate [peroxisome]
   Rhea 72483, 72484; MetaNetX MNXR96753

49. malate/oxaloacetate shuttle
   oxaloacetate [cytoplasm] + (S)-malate [peroxisome] ⇌ oxaloacetate [peroxisome] + (S)-malate [cytoplasm]
   MetaNetX MNXR101346